# De Novo Triacylglycerol Biosynthesis TG(20:0/a-15:0/12:0) (SMP0033955, PW034857)

Organism: Homo sapiens
Category: Metabolite Pathway / Metabolic

## Summary
A triglyceride (TG, triacylglycerol, TAG, or triacylglyceride) is an ester derived from glycerol and three fatty acids. Triglycerides are the main constituents of body fat in humans and other animals, as well as vegetable fat. They are also present in the blood to enable the bidirectional transference of adipose fat and blood glucose from the liver, and are a major component of human skin oils. (Wikipedia) De novo biosynthesis of triglycerides is also known as the phosphatidic acid pathway, and it is mainly associated with the liver and adipose tissue. All membrane-localized enzymes are coloured dark green in the image. First, dihydroxyacetone phosphate (or glycerone phosphate) from glycolysis is used by the cytosolic enzyme glycerol-3-phosphate dehydrogenase [NAD(+)] to synthesize sn-glycerol 3-phosphate. Second, the mitochondrial outer membrane enzyme glycerol-3-phosphate acyltransferase esterifies an acyl-group to the sn-1 position of sn-glycerol 3-phosphate to form 1-acyl-sn-glycerol 3-phosphate (lysophosphatidic acid or LPA). The next three steps are localized to the endoplasmic reticulum membrane. The enzyme 1-acyl-sn-glycerol-3-phosphate acyltransferase converts LPA into phosphatidic acid (1,2-diacyl-sn-glycerol 3-phosphate) by esterifying an acyl-group to the sn-2 position of the glycerol backbone. Next, magnesium-dependent phosphatidate phosphatase catalyzes the conversion of phosphatidic acid into diacylglycerol. Last, the enzyme diacylglycerol O-acyltransferase synthesizes triacylglycerol from diacylglycerol and a fatty acyl-CoA.

## Proteins
Glycerol-3-phosphate acyltransferase 1, mitochondrial (GPAM, Q9HCL2); Glycerol-3-phosphate dehydrogenase [NAD(+)], cytoplasmic (GPD1, P21695); 1-acyl-sn-glycerol-3-phosphate acyltransferase alpha (AGPAT1, Q99943); Diacylglycerol O-acyltransferase 1 (DGAT1, O75907); Phosphatidate phosphatase LPIN1 (LPIN1, Q14693)

## Metabolites
Anteisopentadecanoyl-CoA; Coenzyme A; DG(20:0/a-15:0/0:0); Dihydroxyacetone phosphate; Eicosanoyl-CoA; Glycerol 3-phosphate; Hydrogen Ion; LPA(20:0/0:0); Lauroyl-CoA; NAD; NADH; PA(20:0/a-15:0); Phosphate; TG(20:0/a-15:0/12:0); Water

## Steps
1. NADH + Dihydroxyacetone phosphate + Hydrogen Ion => NAD + Glycerol 3-phosphate; enzyme: Glycerol-3-phosphate dehydrogenase [NAD(+)], cytoplasmic (GPD1)
2. Eicosanoyl-CoA + Glycerol 3-phosphate => Coenzyme A + LPA(20:0/0:0); enzyme: Glycerol-3-phosphate acyltransferase 1, mitochondrial (GPAM)
3. LPA(20:0/0:0) + Anteisopentadecanoyl-CoA => Coenzyme A + PA(20:0/a-15:0); enzyme: 1-acyl-sn-glycerol-3-phosphate acyltransferase alpha (AGPAT1)
4. PA(20:0/a-15:0) + Water => Phosphate + DG(20:0/a-15:0/0:0); enzyme: Phosphatidate phosphatase LPIN1 (LPIN1)
5. Lauroyl-CoA + DG(20:0/a-15:0/0:0) => Coenzyme A + TG(20:0/a-15:0/12:0); enzyme: Diacylglycerol O-acyltransferase 1 (DGAT1)

## Linked pathways
Glycolysis via Dihydroxyacetone phosphate

## References
PMID 18238778, PMID 21873652, PMID 16214399, PMID 8944226, PMID 24549054, PMID 7772607, PMID 14702039, PMID 17974005